SRR9220622.asm1 (Gibbons-Lab/2021_microbiome_course_data): Heavy Metal Tolerance
Organism: an organism or community that the file does not name
6 reactions and 3 genes.
The model file names no subsystems; reactions are grouped by the subsystem or pathway that their identifiers have in BiGG, VMH, KEGG or MetaCyc, so a group may be only a fragment of its pathway.

reaction | equation | compartment | EC | gene rule | PMID
ASO3t2pp: Arsenite transporter via proton antiport  periplasm | Arsenite [cytosol] + H+ [periplasm] => Arsenite [periplasm] + H+ [cytosol] | several | - | k141_450_14 | -
CD2t5: Cadmium  Cd2  transport out via proton antiport  cytosolexternal | Cadmium [cytosol] + H+ [periplasm] => Cadmium [extracellular space] + H+ [cytosol] | several | - | k141_247_185 | -
CD2t6: Cadmium  Cd2  transport out via proton antiport  periplasmexternal | Cadmium [periplasm] + H+ [periplasm] => Cadmium [extracellular space] + H+ [cytosol] | several | - | k141_247_185 | -
CU2t4pp: Copper  Cu2  transport out via proton antiport  periplasm | Copper [cytosol] + H+ [periplasm] + Potassium [periplasm] => Copper [periplasm] + H+ [cytosol] + Potassium [cytosol] | several | - | k141_247_17 | -
ZN2t5: Zinc  Zn2  transport out via proton antiport  cytosolexternal | H+ [periplasm] + Zinc [cytosol] => H+ [cytosol] + Zinc [extracellular space] | several | - | k141_247_185 | -
ZN2t6: Zinc  Zn2  transport out via proton antiport  periplasmexternal | H+ [periplasm] + Zinc [periplasm] => H+ [cytosol] + Zinc [extracellular space] | several | - | k141_247_185 | -

Genes: k141_450_14, k141_247_185, k141_247_17